Tryptophan metabolism in Blautia sp. 2789STDY5834862 (metagenomic species pangenome msp_1403)
Subsystem of Gut microbiome atlas model msp_1403, a genome-scale metabolic model of Blautia sp. 2789STDY5834862 (metagenomic species pangenome msp_1403). It holds 4 reactions.
The model file names no subsystems; reactions are grouped by the subsystem or pathway that their identifiers have in BiGG, VMH, KEGG or MetaCyc, so a group may be only a fragment of its pathway.

1. L-Tryotophan indole-lyase (deaminating) (rxn00473), EC 4.1.99.1
   H2O + L-Tryptophan => NH3 + Pyruvate + indol  (cytosol)

2. L-Tryptophan:oxygen 2-oxidoreductase(decarboxylating) (rxn00479), EC 1.13.12.3
   O2 + L-Tryptophan => H2O + CO2 + Indole-3-acetamide  (cytosol)

3. Indole-3-acetaldehyde:NAD+ oxidoreductase (rxn01937), EC 1.2.1.3
   H2O + NAD + Indoleacetaldehyde => NADH + 2 H+ + Indoleacetate  (cytosol)

4. 5-Hydroxyindoleacetaldehyde:NAD+ oxidoreductase (rxn03354), EC 1.2.1.3
   H2O + NAD + 5-Hydroxyindoleacetaldehyde => NADH + 2 H+ + 5-Hydroxyindoleacetate  (cytosol)